De Novo Triacylglycerol Biosynthesis TG(a-21:0/i-22:0/i-22:0) (SMP0106957, PW107998)

Organism: Rattus norvegicus
Category: Metabolic

Description:
A triglyceride (TG, triacylglycerol, TAG, or triacylglyceride) is an ester derived from glycerol and three fatty acids. Triglycerides are the main constituents of body fat in humans and other animals, as well as vegetable fat. They are also present in the blood to enable the bidirectional transference of adipose fat and blood glucose from the liver, and are a major component of human skin oils (Wikipedia). De novo biosynthesis of triglycerides is also known as the phosphatidic acid pathway, and it is mainly associated with the liver and adipose tissue. All membrane-localized enzymes are coloured dark green in the image. First, dihydroxyacetone phosphate (or glycerone phosphate) from glycolysis is used by the cytosolic enzyme glycerol-3-phosphate dehydrogenase [NAD(+)] to synthesize sn-glycerol 3-phosphate. Second, the mitochondrial outer membrane enzyme glycerol-3-phosphate acyltransferase esterifies an acyl-group to the sn-1 position of sn-glycerol 3-phosphate to form 1-acyl-sn-glycerol 3-phosphate (lysophosphatidic acid or LPA). The next three steps are localized to the endoplasmic reticulum membrane. The enzyme 1-acyl-sn-glycerol-3-phosphate acyltransferase converts LPA into phosphatidic acid (1,2-diacyl-sn-glycerol 3-phosphate) by esterifying an acyl-group to the sn-2 position of the glycerol backbone. Next, magnesium-dependent phosphatidate phosphatase catalyzes the conversion of phosphatidic acid into diacylglycerol. Last, the enzyme diacylglycerol O-acyltransferase synthesizes triacylglycerol from diacylglycerol and a fatty acyl-CoA.

Proteins:
Glycerol-3-phosphate dehydrogenase [NAD(+)] (Gpd1l, D3ZAP9); Glycerol-3-phosphate acyltransferase 2, mitochondrial (Gpat2, D3ZI76); 1-acylglycerol-3-phosphate O-acyltransferase 1; Lipin 2; Diacylglycerol O-acyltransferase 1 (Dgat1, Q9ERM3)

Metabolites:
Anteisoheneicosanoyl-CoA; Coenzyme A; DG(a-21:0/i-22:0/0:0); Dihydroxyacetone phosphate; Glycerol 3-phosphate; Hydrogen Ion; Isodocosanoyl-CoA; LPA(a-21:0/0:0); NAD; NADH; PA(a-21:0/i-22:0); Phosphate; TG(a-21:0/i-22:0/i-22:0); Water

Steps:
1. NADH + Dihydroxyacetone phosphate + Hydrogen Ion => NAD + Glycerol 3-phosphate; catalysed by Glycerol-3-phosphate dehydrogenase [NAD(+)], cytoplasmic (Gpd1l)
2. Anteisoheneicosanoyl-CoA + Glycerol 3-phosphate => Coenzyme A + LPA(a-21:0/0:0); catalysed by Glycerol-3-phosphate acyltransferase 2, mitochondrial (Gpat2)
3. Transport: LPA(a-21:0/0:0) [Mitochondrial Outer Membrane] => LPA(a-21:0/0:0) [Endoplasmic Reticulum Membrane]
4. Isodocosanoyl-CoA + LPA(a-21:0/0:0) => Coenzyme A + PA(a-21:0/i-22:0); catalysed by 1-acylglycerol-3-phosphate O-acyltransferase 1
5. Water + PA(a-21:0/i-22:0) => DG(a-21:0/i-22:0/0:0) + Phosphate; catalysed by Lipin 2
6. DG(a-21:0/i-22:0/0:0) + Isodocosanoyl-CoA => Coenzyme A + TG(a-21:0/i-22:0/i-22:0); catalysed by Diacylglycerol O-acyltransferase (Dgat1)

Linked pathways:
Glycolysis via Dihydroxyacetone phosphate